1349.244 (emmamglass/Bacterial_Pathogens_GENRE_Database): Vitamin B6 metabolism
Organism: Streptococcus uberis
12 reactions and 7 genes.
The model file names no subsystems; reactions are grouped by the subsystem or pathway that their identifiers have in BiGG, VMH, KEGG or MetaCyc, so a group may be only a fragment of its pathway.
Gene identifiers with a prefix, such as sub:SUB0065, appear to be sequence matches in KEGG and can belong to other species.

- 4-(Phosphonooxy)-threonine + H2O → 4-Hydroxy-L-threonine + Phosphate in the cytosol. O-Phospho-4-hydroxy-L-threonine phospho-lyase (adding water) (EC 4.2.3.1), encoded by sub:SUB0065.
- Pyridoxol + NADP ⇌ Pyridoxal + NADPH + H+ in the cytosol. PYRIDOXINE-4-DEHYDROGENASE-RXN (EC 1.1.1.65), encoded by bur:Bcep18194_B2855 or spib:G8759_09615.
- ATP + Pyridoxal ⇌ ADP + Pyridoxal phosphate + H+ in the cytosol. Rxnbwi-11.D (EC 2.7.1.35), encoded by sub:SUB0318.
- O2 + Pyridoxol → H2O2 + Pyridoxal in the cytosol. Pyridoxine:oxygen oxidoreductase (deaminating) (EC 1.1.3.12, 1.4.3.5), encoded by stk:STP_1634.
- PM + H2O + O2 → NH3 + H2O2 + Pyridoxal in the cytosol. Pyridoxamine:oxygen oxidoreductase (deaminating) (EC 1.4.3.5), encoded by stk:STP_1634.
- 4-(Phosphonooxy)-threonine + 2-Oxoglutarate ⇌ 2-Oxo-3-hydroxy-4-phosphobutanoate + L-Glutamate in the cytosol. O-Phospho-4-hydroxy-L-threonine:2-oxoglutarate aminotransferase (EC 2.6.1.52), encoded by sub:SUB0445.
- NAD + 4-(Phosphonooxy)-threonine ⇌ 2-Amino-3-oxo-4-phosphonooxybutyrate + NADH + H+ in the cytosol. NAD-dependent threonine 4-phosphate dehydrogenase (EC 1.1.1.262), encoded by rhj:HZY79_12550.
- H+ + 2-Amino-3-oxo-4-phosphonooxybutyrate → 3-Amino-2-oxopropyl phosphate + CO2 in the cytosol. rxn05116, encoded by rhj:HZY79_12550.
- ATP + Pyridoxol ⇌ ADP + H+ + Pyridoxine phosphate in the cytosol. 2.7.1.35 (Plastidal) (EC 2.7.1.-), encoded by sub:SUB0318.
- Pyridoxine phosphate + O2 → Pyridoxal phosphate + H2O2 in the cytosol. 1.4.3.5 (Plastidal), encoded by stk:STP_1634.
- ATP + PM ⇌ ADP + H+ + Pyridoxamine phosphate in the cytosol. 2.7.1.35 (Plastidal), encoded by sub:SUB0318.
- Pyridoxamine phosphate + H2O + O2 → NH3 + Pyridoxal phosphate + H2O2 in the cytosol. 1.4.3.5 (Plastidal), encoded by stk:STP_1634.

Genes: sub:SUB0065, bur:Bcep18194_B2855, spib:G8759_09615, stk:STP_1634, sub:SUB0445, rhj:HZY79_12550, sub:SUB0318